Lysine biosynthesis in Clostridioides difficile 630
Subsystem of Clostridium difficile 630 (csbl/Jenior_CdifficileGENRE_2021), a genome-scale metabolic model of Clostridioides difficile 630. It holds 3 reactions and 4 genes.
The model file names no subsystems; reactions are grouped by the subsystem or pathway that their identifiers have in BiGG, VMH, KEGG or MetaCyc, so a group may be only a fragment of its pathway.

1. Acetyl-CoA:L-2,3,4,5-tetrahydrodipicolinate N2-acetyltransferase (rxn03030_c), EC 2.3.1.89
   H2O + Acetyl-CoA + tetrahydrodipicolinate <=> CoA + L-2-Acetamido-6-oxopimelate  (cytosol)
   Genes: 272563_._8_._peg_._3380

2. LL-2,6-Diaminoheptanedioate 2-epimerase (rxn01974_c), EC 5.1.1.7
   LL-2,6-Diaminopimelate <=> meso-2,6-Diaminopimelate  (cytosol)
   Genes: 272563_._8_._peg_._2715

3. meso-2,6-diaminoheptanedioate carboxy-lyase (L-lysine-forming) (rxn00313_c), EC 4.1.1.20
   H+ + meso-2,6-Diaminopimelate => CO2 + L-Lysine  (cytosol)
   Genes: 272563_._8_._peg_._1897 or 272563_._8_._peg_._2160